A KEGG organism pathway
Organism: Methanobacterium formicicum DSM1535 (Prokaryotes > Archaea > Methanobacteriota > Methanobacterium)
The steps and any description are KEGG's general ones. This genome's genes are matched to them by orthology.
Only part of this genome's gene assignments is listed here.

[Reactions]
- di-trans,poly-cis-Undecaprenyl diphosphate => di-trans,poly-cis-Undecaprenyl phosphate. di-trans,poly-cis-Undecaprenyl diphosphate + H2O <=> di-trans,poly-cis-Undecaprenyl phosphate + Orthophosphate (R05627, EC 3.6.1.27). Catalysed by undecaprenyl-diphosphatase: uppP (DSM1535_1334).

Name of this pathway: Teichoic acid biosynthesis - Methanobacterium formicicum DSM1535
KEGG pathway mfi00552
Class: Metabolism > Glycan biosynthesis and metabolism
